AGORA2 Staphylococcus aureus HI111: Nucleotide salvage pathway
Organism: Staphylococcus aureus HI111
4 reactions and 4 genes.

1. Adenine Phosphoribosyltransferase (ADPT), EC 2.4.2.7, 2.4.2.8
   Adenine + 5-Phospho-alpha-D-ribose 1-diphosphate -> AMP + Diphosphate  (cytosol)
   Genes: SW9_RS10770

2. Guanine Phosphoribosyltransferase (GUAPRT), EC 2.4.2.22, 2.4.2.7, 2.4.2.8
   Guanine + 5-Phospho-alpha-D-ribose 1-diphosphate -> GMP + Diphosphate  (cytosol)
   Genes: SW9_RS05120

3. Hypoxanthine Phosphoribosyltransferase (Hypoxanthine) (HXPRT), EC 2.4.2.8
   Hypoxanthine + 5-Phospho-alpha-D-ribose 1-diphosphate -> IMP + Diphosphate  (cytosol)
   Genes: SW9_RS05120

4. uracil phosphoribosyltransferase (UPPRT), EC 2.4.2.9
   5-Phospho-alpha-D-ribose 1-diphosphate + uracil -> Diphosphate + UMP  (cytosol)
   Genes: SW9_RS08295 and (SW9_RS13185 or SW9_RS08295)